KBase model GCF_000178115.2, a genome-scale metabolic model of Ethanoligenens harbinense YUAN-3: subsystems with one or two reactions
The model file names no subsystems; reactions are grouped by the subsystem or pathway that their identifiers have in BiGG, VMH, KEGG or MetaCyc, so a group may be only a fragment of its pathway.

Biosynthesis of siderophore group nonribosomal peptides
- H2O + Isochorismate → Pyruvate + 2,3-Dihydroxy-2,3-dihydrobenzoate in the cytosol. Isochorismate pyruvate-hydrolase (EC 3.3.2.1), encoded by ETHHA_RS07570.
- Isochorismate → Pyruvate + SALC in the cytosol. isochorismate pyruvate-lyase (salicylate-forming) (EC 4.2.99.21), encoded by ETHHA_RS10675.

S-adenosyl-L-methionine cycle I
- S-Ribosylhomocysteine → Homocysteine + 4-5-dihydroxy-2-3-pentanedione in the cytosol. S-ribosylhomocysteine lyase (EC 4.4.1.21), encoded by ETHHA_RS07450.

(aminomethyl)phosphonate degradation
- H2O + PPi → 2 Phosphate + H+ in the cytosol. diphosphate phosphohydrolase (EC 3.6.1.1), encoded by ETHHA_RS00260.

Methionine Metabolism
- L-Serine + Homocysteine ⇌ H2O + Cystathionine in the cytosol. L-Serine hydro-lyase (adding homocysteine) (EC 4.2.1.22), encoded by ETHHA_RS08670.

Cysteine Metabolism
- H2S2O3 + O-Acetyl-L-serine + trdrd → Acetate + H+ + Sulfite + L-Cysteine + trdox in the cytosol. O3-acetyl-L-serine:thiosulfate 2-amino-2-carboxyethyltransferase (reducing, L-cysteine-forming) (EC 2.5.1.47, 2.5.1.49), encoded by ETHHA_RS05365 and ETHHA_RS03460.

Taurine and hypotaurine metabolism
- ATP + Acetate ⇌ ADP + Acetylphosphate in the cytosol. ATP:acetate phosphotransferase (EC 2.7.2.1, 2.7.2.15), encoded by ETHHA_RS10055.
- Phosphate + Acetyl-CoA ⇌ CoA + Acetylphosphate in the cytosol. acetyl-CoA:phosphate acetyltransferase (EC 2.3.1.8), encoded by ETHHA_RS13660.

Transport, Vacuolar
- H2O [cytosol] → H2O [extracellular space]. H2Ot5, no gene assigned.

Purine and Pyrimidine Biosynthesis
- S-Dihydroorotate + Menaquinone 8 → Orotate + Menaquinol 8 in the cytosol. dihydroorotic acid (menaquinone-8) (EC 1.3.3.1), encoded by ETHHA_RS00095 and ETHHA_RS00100.

Phenylalanine metabolism
- NAD + CoA + Acetaldehyde ⇌ NADH + Acetyl-CoA + H+ in the cytosol. acetaldehyde:NAD+ oxidoreductase (CoA-acetylating) (EC 1.2.1.10), encoded by ETHHA_RS07000.
- 2-Oxoglutarate + L-Phenylalanine ⇌ L-Glutamate + Phenylpyruvate in the cytosol. L-Phenylalanine:2-oxoglutarate aminotransferase (EC 2.6.1.1, 2.6.1.5, 2.6.1.57), encoded by ETHHA_RS13565 and ETHHA_RS11330 and ETHHA_RS07260.

poly(ribitol phosphate) wall teichoic acid biosynthesis I (B. subtilis)
- UDP-N-acetyl-D-mannosamine + Undecaprenyl diphospho N-acetyl-glucosamine ⇌ UDP + N-Acetyl-beta-D-mannosaminyl-1,4-N-acetyl-D- glucosaminyldiphosphoundecaprenol in the cytosol. UDP-N-acetyl-D-mannosamine:N-acetyl-beta-D-glucosaminyldiphosphoundecaprenol beta-1,4-N-acetylmannosaminyltransferase (EC 2.4.1.187), encoded by ETHHA_RS07435.

superpathway of phospholipid biosynthesis I (bacteria)
- Glycerol-3-phosphate + strcoa → CoA + 1-octadecanoyl-sn-glycerol 3-phosphate in the cytosol. acyl-CoA:sn-glycerol-3-phosphate 1-O-acyltransferase (EC 2.3.1.15), encoded by ETHHA_RS01630 and ETHHA_RS05865.

Carbon fixation in photosynthetic organisms
- Sedoheptulose 1,7-bisphosphate ⇌ Glycerone-phosphate + D-Erythrose4-phosphate in the cytosol. Sedoheptulose 1,7-bisphosphate D-glyceraldehyde-3-phosphate-lyase (EC 4.1.2.-, 4.1.2.13), encoded by ETHHA_RS13640 or ETHHA_RS03710.
- D-fructose-6-phosphate + Glyceraldehyde3-phosphate ⇌ D-Xylulose5-phosphate + D-Erythrose4-phosphate in the cytosol. D-Fructose 6-phosphate:D-glyceraldehyde-3-phosphate glycolaldehyde transferase (EC 2.2.1.1), encoded by ETHHA_RS03565 or ETHHA_RS03560.

Peptidoglycan Metabolism
- ATP + NH3 + Undecaprenyl-diphospho-N-acetylmuramoyl-(N-acetylglucosamine)-L-alanyl-D-glutamyl-L-lysyl-D-alanyl-D-alanine → ADP + Phosphate + H+ + Undecaprenyl-diphospho-N-acetylmuramoyl-(N-acetylglucosamine)-L-alanyl-D-glutaminyl-L-lysyl-D-alanyl-D-alanine in the cytosol. Undecaprenyl-diphospho-N-acetylmuramoyl-(N-acetylglucosamine)- (EC 6.3.1.2), encoded by ETHHA_RS02055.

Pentose and glucuronate interconversions
- UTP + Glucose-1-phosphate ⇌ PPi + UDP-glucose in the cytosol. UTP:alpha-D-glucose-1-phosphate uridylyltransferase (EC 2.7.7.9), encoded by ETHHA_RS11075.
- NADP + L-Lyxitol ⇌ NADPH + H+ + L-Arabinose in the cytosol. L-Arabitol:NADP+ 1-oxidoreductase (EC 1.1.1.21), encoded by ETHHA_RS11055.

Naphthalene degradation
- Fumarate + 2-Methylnaphthalene → Naphthyl-2-methyl-succinic acid in the cytosol. rxn04712 (EC 4.1.99.-), encoded by ETHHA_RS10675.

superpathway of chorismate metabolism
- H2O + GTP → Formate + H+ + 7,8-Dihydroneopterin 3'-triphosphate in the cytosol. GTP 7,8-8,9-dihydrolase (EC 3.5.4.16), encoded by ETHHA_RS10550.
- 1-4-Dihydroxy-2-naphthoate + Farnesylfarnesylgeraniol → CO2 + PPi + 2-Demethylmenaquinol 8 in the cytosol. 1,4-dihydroxy-2-naphthoate octaprenyltransferase (EC 2.5.1.74), no gene assigned.

rubber biosynthesis
- Isopentenyldiphosphate + Farnesyldiphosphate → PPi + H+ + trans,trans,cis-Geranylgeranyl diphosphate in the cytosol. Farnesyl diphosphate:Isopentenyl diphosphate farnesyl cistransferase (EC 2.5.1.-), encoded by ETHHA_RS08175.

Glutathione metabolism
- H2O + Cys-Gly ⇌ Glycine + L-Cysteine in the cytosol. L-cysteinylglycine dipeptidase (EC 3.4.11.1, 3.4.11.2, 3.4.11.23), encoded by ETHHA_RS02000 or ETHHA_RS01120.
- L-Glutamate + Cys-Gly → H2O + GSH in the cytosol. glutathione gamma-glutamylaminopeptidase (EC 2.3.2.2, 3.4.19.13), no gene assigned.

molybdenum cofactor biosynthesis
- H2O [cytosol] + ATP [cytosol] + Molybdate [extracellular space] → ADP [cytosol] + Phosphate [cytosol] + H+ [cytosol] + Molybdate [cytosol]. ATP phosphohydrolase (molybdate-importing) (EC 3.6.3.29, 3.A.1.8.-), encoded by ETHHA_RS07920.

Biotin metabolism
- S-Adenosyl-L-methionine + 8-Amino-7-oxononanoate ⇌ 7-8-Diaminononanoate + S-Adenosyl-4-methylthio-2-oxobutanoate in the cytosol. S-Adenosyl-L-methionine:8-amino-7-oxononanoate aminotransferase (EC 2.6.1.62), encoded by ETHHA_RS05955.

Carbohydrates and related molecules
- H2O + Salicin-6P → D-glucose-6-phosphate + Saligenin in the cytosol. 6-phospho-beta-glucosidase, encoded by ETHHA_RS04290.

D-Alanine metabolism
- L-Alanine ⇌ D-Alanine in the cytosol. alanine racemase (EC 5.1.1.1), encoded by ETHHA_RS10975 and ETHHA_RS13160.
- ATP + 2 D-Alanine → ADP + Phosphate + H+ + Ala-Ala in the cytosol. D-AlanineD-Alanine ligase (ADP-forming) (EC 6.3.2.4), no gene assigned.

Butanoate metabolism
- ATP + CoA + Acetoacetate → PPi + AMP + H+ + Acetoacetyl-CoA in the cytosol. Acetoacetate:CoA ligase (AMP-forming) (EC 6.2.1.16), encoded by ETHHA_RS03160 and ETHHA_RS01385.

aerobic respiration I (cytochrome c)
- NADH + H+ + Ubiquinone-8 → NAD + Ubiquinol-8 in the cytosol. dihydronicotinamide adenine dinucleotide-coenzyme Q reductase (EC 1.6.5.2, 1.6.5.3, 1.6.5.9), encoded by ETHHA_RS04970.

enterobacterial common antigen biosynthesis
- UDP-N-acetylglucosamine + Undecaprenylphosphate ⇌ UMP + Undecaprenyl diphospho N-acetyl-glucosamine in the cytosol. UDP-N-acetyl-D-glucosamine:undecaprenyl-phosphate N-acetyl-D-glucosamine phosphotransferase (EC 2.7.8.33), encoded by ETHHA_RS01235.

Benzoate degradation
- H+ + 4-Carboxymuconolactone → CO2 + 3-oxoadipate-enol-lactone in the cytosol. 4-Carboxymuconolactone carboxy-lyase (EC 4.1.1.44), encoded by ETHHA_RS07615.

long-chain fatty acid activation
- ATP + CoA + ocdca → PPi + AMP + H+ + strcoa in the cytosol. acyl-coenzyme A ligase (EC 6.2.1.3), encoded by ETHHA_RS03160 and ETHHA_RS01385.
- ATP + CoA + Myristic acid → PPi + AMP + H+ + Myristoyl-CoA in the cytosol. acyl-coenzyme A ligase (EC 6.2.1.3), encoded by ETHHA_RS03160 and ETHHA_RS01385.

Central Metabolism
- CO2 + H+ + Succinyl-CoA + Reducedferredoxin ⇌ CoA + 2-Oxoglutarate + Oxidizedferredoxin in the cytosol. 2-oxoglutarate synthase (rev) (EC 1.2.7.3), encoded by ETHHA_RS01200 or ETHHA_RS01190 or ETHHA_RS01195 or ETHHA_RS01205.

Channel-type facilitator
- H+ [extracellular space] + K+ [cytosol] ⇌ H+ [cytosol] + K+ [extracellular space]. potassium transport out via proton antiport (EC 2.A.37.-.-), encoded by ETHHA_RS06905 and ETHHA_RS06910.

Nucleotide Metabolism
- AMP + Triphosphate ⇌ ADP + PPi in the cytosol. adenylate kinase (Inorganic triphosphate), encoded by ETHHA_RS01995.

superpathway of histidine, purine, and pyrimidine biosynthesis
- S-Dihydroorotate + Ubiquinone-8 → Orotate + Ubiquinol-8 in the cytosol. (S)-dihydroorotate:quinone oxidoreductase (EC 1.3.3.1, 1.3.5.2), encoded by ETHHA_RS00095 and ETHHA_RS00100.

Transport, Outer Membrane Porin
- K+ [extracellular space] ⇌ K+ [cytosol]. Potassium uptake (EC 1.A.1.-.-), encoded by ETHHA_RS06665.

sedoheptulose bisphosphate bypass
- ATP + Sedoheptulose7-phosphate ⇌ ADP + H+ + Sedoheptulose 1,7-bisphosphate in the cytosol. ATP:Sedoheptulose 7-phosphate 1-phosphotransferase (EC 2.7.1.11), encoded by ETHHA_RS06810.

Alternate Carbon
- S-Adenosyl-L-methionine + trans-Aconitate ⇌ S-Adenosyl-homocysteine + (E)-3-(Methoxycarbonyl)pent-2-enedioate in the cytosol. S-adenosyl-L-methionine:(E)-prop-1-ene-1,2,3-tricarboxylate 2'-O-methyltransferase (EC 2.1.1.144), encoded by ETHHA_RS07295.

Transport, periplasmatic
- Phosphoenolpyruvate [cytosol] + CELB [extracellular space] ⇌ Pyruvate [cytosol] + cellobiose 6-phoshate [cytosol]. cellobiose transport via PEP:Pyr PTS, encoded by (ETHHA_RS04295 and ETHHA_RS04305) or ETHHA_RS04300.

Fatty acid activation
- ATP + CoA + octadecenoate → PPi + AMP + Octadecenoyl-CoA in the cytosol. fatty-acid--CoA ligase (octadecenoate), encoded by ETHHA_RS03160 and ETHHA_RS01385.

Fatty acid synthesis
- 16 NADPH + 15 H+ + Acetoacetyl-ACP + 7 Malonyl-acyl-carrierprotein- → 8 H2O + 16 NADP + 7 CO2 + 7 ACP + Octadecanoyl-ACP in the cytosol. Fatty acid biosynthesis (n-C18:0), no gene assigned.

L-isoleucine degradation I
- NAD + CoA + 3MOP → NADH + CO2 + 2-Methylbutyryl-CoA in the cytosol. (S)-3-methyl-2-oxopentanoate:NAD+ 2-oxidoreductase (CoA-methylbutanoylating) (EC 1.2.1.-, 1.2.1.25), no gene assigned.

Fatty Acid Metabolism
- 7 H2O + ATP + 7 NAD + 8 CoA + 6 FAD + hexadecenoate → 7 NADH + PPi + AMP + 8 Acetyl-CoA + 2 H+ + 6 FADH2 in the cytosol. Fatty acid oxidation (n-C16:1), no gene assigned.

Toluene degradation
- H2O + NADP + p-Hydroxybenzaldehyde → NADPH + 2 H+ + 4-Hydroxybenzoate in the cytosol. 4-Hydroxybenzaldehyde:NADP+ oxidoreductase (EC 1.2.1.7), no gene assigned.

Teichoic acid biosynthesis
- Isopentenyldiphosphate + all-trans-Hexaprenyl diphosphate → PPi + H+ + all-trans-Heptaprenyl diphosphate in the cytosol. trans-hexaprenyltranstransferase (EC 2.5.1.-, 2.5.1.30), no gene assigned.

Fatty Acid Degradation
- 7 NADH + 8 Acetyl-CoA + 6 H2O2 + 8 H+ → 7 H2O + 7 NAD + 6 O2 + 7 CoA + Hexadecenoyl-CoA in the cytosol. Fatty acid oxidation (double bond on odd num. carbon), peroxisomal, no gene assigned.

mixed acid fermentation
- Formate + H+ → CO2 + H2 in the cytosol. Formate-hydrogen lyase, no gene assigned.

Transport, extracellular
- Ca2+ [extracellular space] + H+ [cytosol] → Ca2+ [cytosol] + H+ [extracellular space]. calcium transport in/out via proton antiporter (EC 2.A.19.-.-), no gene assigned.

L-leucine degradation I
- NAD + CoA + 4MOP → NADH + CO2 + Isovaleryl-CoA in the cytosol. 4-methyl-2-oxopentanoate:NAD+ oxidoreductase (CoA-mehtylpropanoylating) (EC 1.2.1.25), no gene assigned.

L-lysine biosynthesis I
- Pyruvate + L-Aspartate4-semialdehyde → 2 H2O + H+ + Dihydrodipicolinate in the cytosol. L-Aspartate-4-semialdehyde hydro-lyase (adding pyruvate and cyclizing) (EC 4.2.1.52), no gene assigned.

Valine, leucine, and isoleucine metabolism
- NAD + 2-Isopropylmalate → NADH + CO2 + 4MOP in the cytosol. 3-isopropylmalate dehydrogenase, no gene assigned.